Phenylalanine metabolism - Legionella pneumophila subsp. pneumophila Philadelphia 1 (serogroup 1)
KEGG pathway lpn00360
Organism: Legionella pneumophila subsp. pneumophila Philadelphia 1 (serogroup 1) (Prokaryotes > Bacteria > other Gammaproteobacteria > Legionella)
Projected from a reference pathway through KEGG orthologs, so not all of it need apply to this organism.
Class: Metabolism > Amino acid metabolism

[Reactions]
4-Hydroxy-2-oxopentanoate => Acetaldehyde. Acetaldehyde + Pyruvate <=> 4-Hydroxy-2-oxopentanoate (R00750, EC 4.1.3.39). Catalysed by 4-hydroxy 2-oxovalerate aldolase: lpg2681.
(3S)-3-Hydroxyadipyl-CoA => 3-Oxoadipyl-CoA. (3S)-3-Hydroxyadipyl-CoA + NAD+ <=> 3-Oxoadipyl-CoA + NADH + H+ (R06941, EC 1.1.1.157). Catalysed by 3-hydroxybutyryl-CoA dehydrogenase: lpg1942.
Phenylpyruvate <=> L-Phenylalanine. L-Phenylalanine + 2-Oxoglutarate <=> Phenylpyruvate + L-Glutamate (R00694, EC 2.6.1.1, 2.6.1.9). Catalysed by aspartate aminotransferase: aatA (lpg0070), lpg2532; histidinol-phosphate aminotransferase: hisC2 (lpg1998), hisC (lpg1198).
Phenylpyruvate => 2-Hydroxyphenylacetate. Phenylpyruvate + Oxygen <=> 2-Hydroxyphenylacetate + CO2 (R01372, EC 1.13.11.27). Catalysed by 4-hydroxyphenylpyruvate dioxygenase: hpd (lpg2278).
D-Phenylalanine <=> Phenylpyruvate. D-Phenylalanine + 2-Oxoglutarate <=> Phenylpyruvate + D-Glutamate (R01582, EC 2.6.1.21). Catalysed by D-alanine transaminase: lpg1510.
2-Phenylacetamide => Phenylacetic acid. 2-Phenylacetamide + H2O <=> Phenylacetic acid + Ammonia (R02540, EC 3.5.1.4). Catalysed by amidase: amiC (lpg2852), lpg2355.
L-Phenylalanine => 2-Phenylacetamide. L-Phenylalanine + Oxygen <=> 2-Phenylacetamide + CO2 (R00698, EC 1.11.1.21). Catalysed by catalase-peroxidase: lpg0194, lpg2389.
Phenethylamine <=> Phenylacetaldehyde. Phenethylamine + Oxygen + H2O <=> Phenylacetaldehyde + Ammonia + Hydrogen peroxide (R02613, EC 1.4.3.21). Catalysed by primary-amine oxidase: tynA (lpg2910).
L-Phenylalanine => L-Tyrosine. Tetrahydrobiopterin + L-Phenylalanine + Oxygen <=> Dihydrobiopterin + L-Tyrosine + H2O (R01795, EC 1.14.16.1). Catalysed by phenylalanine-4-hydroxylase: phhA (lpg2647).
